Pathway: Degradation of aromatic compounds - Klebsiella aerogenes KCTC 2190
KEGG pathway eae01220
Organism: Klebsiella aerogenes KCTC 2190 (Prokaryotes > Bacteria > Enterobacteria > Klebsiella)
Projected from a reference pathway through KEGG orthologs, so not all of it need apply to this organism.
Class: Pathway map

Benzoate degradation, benzoate => catechol / methylbenzoate => methylcatechol (module M00551, complete in this genome):
1. Benzoate => (1R,6S)-1,6-Dihydroxycyclohexa-2,4-diene-1-carboxylate. Benzoate + NADH + H+ + Oxygen <=> (1R,6S)-1,6-Dihydroxycyclohexa-2,4-diene-1-carboxylate + NAD+ (R05621, EC 1.14.12.10). Catalysed by benzoate/toluate 1,2-dioxygenase subunit alpha: EAE_19895; benzoate/toluate 1,2-dioxygenase subunit beta: EAE_19890; benzoate/toluate 1,2-dioxygenase reductase component: EAE_19885.
2. (1R,6S)-1,6-Dihydroxycyclohexa-2,4-diene-1-carboxylate => Catechol. (1R,6S)-1,6-Dihydroxycyclohexa-2,4-diene-1-carboxylate + NAD+ <=> Catechol + NADH + CO2 + H+ (R00813, EC 1.3.1.25). Catalysed by dihydroxycyclohexadiene carboxylate dehydrogenase: benD (EAE_19880).
3. New starting compound: Toluate => cis-1,2-Dihydroxy-4-methylcyclohexa-3,5-diene-1-carboxylate. Toluate + Oxygen + NADH + H+ <=> cis-1,2-Dihydroxy-4-methylcyclohexa-3,5-diene-1-carboxylate + NAD+ (R05290, EC 1.14.12.-). Catalysed by benzoate/toluate 1,2-dioxygenase subunit alpha: EAE_19895; benzoate/toluate 1,2-dioxygenase subunit beta: EAE_19890; benzoate/toluate 1,2-dioxygenase reductase component: EAE_19885.
4. cis-1,2-Dihydroxy-4-methylcyclohexa-3,5-diene-1-carboxylate => 4-Methylcatechol. cis-1,2-Dihydroxy-4-methylcyclohexa-3,5-diene-1-carboxylate + NAD+ <=> 4-Methylcatechol + CO2 + NADH + H+ (R05292, EC 1.3.1.67). Catalysed by dihydroxycyclohexadiene carboxylate dehydrogenase: benD.
5. New starting compound: o-Toluate => 1,2-Dihydroxy-6-methylcyclohexa-3,5-dienecarboxylate. o-Toluate + Oxygen + NADH + H+ <=> 1,2-Dihydroxy-6-methylcyclohexa-3,5-dienecarboxylate + NAD+ (R05428, EC 1.14.12.-). Catalysed by benzoate/toluate 1,2-dioxygenase subunit alpha: EAE_19895; benzoate/toluate 1,2-dioxygenase subunit beta: EAE_19890; benzoate/toluate 1,2-dioxygenase reductase component: EAE_19885.
6. 1,2-Dihydroxy-6-methylcyclohexa-3,5-dienecarboxylate => 2,3-Dihydroxytoluene. 1,2-Dihydroxy-6-methylcyclohexa-3,5-dienecarboxylate + NAD+ <=> 2,3-Dihydroxytoluene + NADH + CO2 + H+ (R05314, EC 1.3.1.68). Catalysed by dihydroxycyclohexadiene carboxylate dehydrogenase: benD.
7. New starting compound: m-Methylbenzoate => 1,6-Dihydroxy-5-methylcyclohexa-2,4-dienecarboxylate. m-Methylbenzoate + NADH + Oxygen + H+ <=> 1,6-Dihydroxy-5-methylcyclohexa-2,4-dienecarboxylate + NAD+ (R05665, EC 1.14.12.-). Catalysed by benzoate/toluate 1,2-dioxygenase subunit alpha: EAE_19895; benzoate/toluate 1,2-dioxygenase subunit beta: EAE_19890; benzoate/toluate 1,2-dioxygenase reductase component: EAE_19885.
8. 1,6-Dihydroxy-5-methylcyclohexa-2,4-dienecarboxylate => 2,3-Dihydroxytoluene. 1,6-Dihydroxy-5-methylcyclohexa-2,4-dienecarboxylate + NAD+ <=> 2,3-Dihydroxytoluene + CO2 + NADH + H+ (R05309, EC 1.3.1.-). Catalysed by dihydroxycyclohexadiene carboxylate dehydrogenase: benD.

Homoprotocatechuate degradation, homoprotocatechuate => 2-oxohept-3-enedioate (module M00533, complete in this genome):
1. 3,4-Dihydroxyphenylacetate => 2-Hydroxy-5-carboxymethylmuconate semialdehyde. 3,4-Dihydroxyphenylacetate + Oxygen <=> 2-Hydroxy-5-carboxymethylmuconate semialdehyde (R03303, EC 1.13.11.15). Catalysed by 3,4-dihydroxyphenylacetate 2,3-dioxygenase: EAE_10345.
2. 2-Hydroxy-5-carboxymethylmuconate semialdehyde => 5-Carboxymethyl-2-hydroxymuconate. 2-Hydroxy-5-carboxymethylmuconate semialdehyde + NAD+ + H2O <=> 5-Carboxymethyl-2-hydroxymuconate + NADH + H+ (R04418, EC 1.2.1.60). Catalysed by 5-carboxymethyl-2-hydroxymuconic-semialdehyde dehydrogenase: EAE_10350.
3. 5-Carboxymethyl-2-hydroxymuconate <=> 5-Carboxy-2-oxohept-3-enedioate (R04379, EC 5.3.3.10). Catalysed by 5-carboxymethyl-2-hydroxymuconate isomerase: EAE_10340.
4. 5-Carboxy-2-oxohept-3-enedioate => 2-Hydroxyhepta-2,4-dienedioate. 5-Carboxy-2-oxohept-3-enedioate <=> 2-Hydroxyhepta-2,4-dienedioate + CO2 (R04380, EC 4.1.1.68). Catalysed by 5-oxopent-3-ene-1,2,5-tricarboxylate decarboxylase / 2-hydroxyhepta-2,4-diene-1,7-dioate isomerase: EAE_10355, EAE_10360.
5. 2-Hydroxyhepta-2,4-dienedioate => 2-Oxohept-3-enedioate. 2-Oxohept-3-enedioate <=> 2-Hydroxyhepta-2,4-dienedioate (R04134, EC 5.3.3.-). Catalysed by 5-oxopent-3-ene-1,2,5-tricarboxylate decarboxylase / 2-hydroxyhepta-2,4-diene-1,7-dioate isomerase: EAE_10355, EAE_10360.

Catechol ortho-cleavage, catechol => 3-oxoadipate (module M00568, complete in this genome):
1. Catechol => cis,cis-Muconate. Catechol + Oxygen <=> cis,cis-Muconate (R00817, EC 1.13.11.1). Catalysed by catechol 1,2-dioxygenase: EAE_19900.
2. cis,cis-Muconate <=> (S)-5-Oxo-2,5-dihydrofuran-2-acetate (R06989, EC 5.5.1.1). Catalysed by muconate cycloisomerase: EAE_19910.
3. (S)-5-Oxo-2,5-dihydrofuran-2-acetate <=> 2-Oxo-2,3-dihydrofuran-5-acetate (R06990, EC 5.3.3.4). Catalysed by muconolactone D-isomerase: EAE_19905.
4. 2-Oxo-2,3-dihydrofuran-5-acetate => 3-Oxoadipate. 2-Oxo-2,3-dihydrofuran-5-acetate + H2O <=> 3-Oxoadipate (R02991, EC 3.1.1.24). Catalysed by 3-oxoadipate enol-lactonase: EAE_18190.

Xylene degradation, xylene => methylbenzoate (module M00537, partly present):
1. p-Xylene => 4-Methylbenzyl alcohol. Reaction R05288. No gene is listed for this step.
2. 4-Methylbenzyl alcohol => p-Tolualdehyde. 4-Methylbenzyl alcohol + NAD+ <=> p-Tolualdehyde + NADH + H+ (R05282, EC 1.1.1.90). Catalysed by aryl-alcohol dehydrogenase: EAE_20245.
3. p-Tolualdehyde => Toluate. p-Tolualdehyde + NADP+ + H2O <=> Toluate + NADPH + H+ (R05289, EC 1.2.1.28). Catalysed by benzaldehyde dehydrogenase (NAD): EAE_20110.
4. New starting compound: o-Xylene => 2-Methylbenzyl alcohol. Reaction R05442. No gene is listed for this step.
5. 2-Methylbenzyl alcohol => 2-Methylbenzaldehyde. 2-Methylbenzyl alcohol + NAD+ <=> 2-Methylbenzaldehyde + NADH + H+ (R05348, EC 1.1.1.90). Catalysed by aryl-alcohol dehydrogenase: EAE_20245.
6. 2-Methylbenzaldehyde => o-Toluate. 2-Methylbenzaldehyde + NADP+ + H2O <=> o-Toluate + NADPH + H+ (R05663, EC 1.2.1.28). Catalysed by benzaldehyde dehydrogenase (NAD): EAE_20110.
7. New starting compound: m-Xylene => 3-Methylbenzyl alcohol. Reaction R05443. No gene is listed for this step.
8. 3-Methylbenzyl alcohol => 3-Methylbenzaldehyde. 3-Methylbenzyl alcohol + NAD+ <=> 3-Methylbenzaldehyde + NADH + H+ (R05347, EC 1.1.1.90). Catalysed by aryl-alcohol dehydrogenase: EAE_20245.
9. 3-Methylbenzaldehyde => m-Methylbenzoate. 3-Methylbenzaldehyde + NADP+ + H2O <=> m-Methylbenzoate + NADPH + H+ (R05664, EC 1.2.1.28). Catalysed by benzaldehyde dehydrogenase (NAD): EAE_20110.

Toluene degradation, toluene => benzoate (module M00538, partly present):
1. Toluene => Benzyl alcohol. Reaction R02550. No gene is listed for this step.
2. Benzyl alcohol => Benzaldehyde. Benzyl alcohol + NAD+ <=> Benzaldehyde + NADH + H+ (R01763, EC 1.1.1.90). Catalysed by aryl-alcohol dehydrogenase: EAE_20245.
3. Benzaldehyde => Benzoate. Benzaldehyde + NAD+ + H2O <=> Benzoate + NADH + H+ (R01419, EC 1.2.1.28). Catalysed by benzaldehyde dehydrogenase (NAD): EAE_20110.

Further reactions:
* 2-Hydroxymuconate <=> gamma-Oxalocrotonate (R03966, EC 5.3.2.6). Catalysed by 4-oxalocrotonate tautomerase: EAE_19980.
* Acetaldehyde => Acetyl-CoA. Acetaldehyde + CoA + NAD+ <=> Acetyl-CoA + NADH + H+ (R00228, EC 1.2.1.10). Catalysed by acetaldehyde dehydrogenase / alcohol dehydrogenase: EAE_16895.
* 2-Hydroxy-5-methyl-cis,cis-muconate <=> 2-Oxo-5-methyl-cis-muconate (R05389, EC 5.3.2.6). Catalysed by 4-oxalocrotonate tautomerase: EAE_19980.
* trans-Cinnamate => cis-3-(3-Carboxyethenyl)-3,5-cyclohexadiene-1,2-diol. trans-Cinnamate + Oxygen + NADH + H+ <=> cis-3-(3-Carboxyethenyl)-3,5-cyclohexadiene-1,2-diol + NAD+ (R06783, EC 1.14.12.19). Catalysed by 3-phenylpropionate/trans-cinnamate dioxygenase ferredoxin reductase component: EAE_03025.
* 4-Methylcatechol => 3-Methyl-cis,cis-hexadienedioate. 4-Methylcatechol + Oxygen <=> 3-Methyl-cis,cis-hexadienedioate (R05299, EC 1.13.11.1). Catalysed by catechol 1,2-dioxygenase: EAE_19900.
* 3-Methyl-cis,cis-hexadienedioate <=> 3-Methylmuconolactone (R09229, EC 5.5.1.1). Catalysed by muconate cycloisomerase: EAE_19910.
* Toluate => cis-1,2-Dihydroxy-4-methylcyclohexa-3,5-diene-1-carboxylate. Toluate + Oxygen + NADPH + H+ <=> cis-1,2-Dihydroxy-4-methylcyclohexa-3,5-diene-1-carboxylate + NADP+ (R05291, EC 1.14.12.-). Catalysed by benzoate/toluate 1,2-dioxygenase subunit alpha: EAE_19895; benzoate/toluate 1,2-dioxygenase subunit beta: EAE_19890; benzoate/toluate 1,2-dioxygenase reductase component: EAE_19885.
* cis-1,2-Dihydroxy-4-methylcyclohexa-3,5-diene-1-carboxylate => 4-Methylcatechol. cis-1,2-Dihydroxy-4-methylcyclohexa-3,5-diene-1-carboxylate + NADP+ <=> 4-Methylcatechol + CO2 + NADPH + H+ (R05293, EC 1.3.1.67). Catalysed by dihydroxycyclohexadiene carboxylate dehydrogenase: benD.
* 3,4-Dihydroxybenzoate => 3-Carboxy-cis,cis-muconate. 3,4-Dihydroxybenzoate + Oxygen <=> 3-Carboxy-cis,cis-muconate (R01631, EC 1.13.11.3). Catalysed by protocatechuate 3,4-dioxygenase, alpha subunit: EAE_20290; protocatechuate 3,4-dioxygenase, beta subunit: EAE_20285.
* 3-Carboxy-cis,cis-muconate => 2-Carboxy-2,5-dihydro-5-oxofuran-2-acetate. 2-Carboxy-2,5-dihydro-5-oxofuran-2-acetate <=> 3-Carboxy-cis,cis-muconate (R03307, EC 5.5.1.2). Catalysed by 3-carboxy-cis,cis-muconate cycloisomerase: EAE_18185.
* 2-Carboxy-2,5-dihydro-5-oxofuran-2-acetate => 2-Oxo-2,3-dihydrofuran-5-acetate. 2-Carboxy-2,5-dihydro-5-oxofuran-2-acetate <=> 2-Oxo-2,3-dihydrofuran-5-acetate + CO2 (R03470, EC 4.1.1.44). Catalysed by 4-carboxymuconolactone decarboxylase: EAE_17725, EAE_18195, EAE_19055.
* 4-Hydroxybenzoate => 3,4-Dihydroxybenzoate. 4-Hydroxybenzoate + Oxygen + NADPH + H+ <=> 3,4-Dihydroxybenzoate + NADP+ + H2O (R01298, EC 1.14.13.2). Catalysed by p-hydroxybenzoate 3-monooxygenase: EAE_10490.
* Benzoate => (1R,6S)-1,6-Dihydroxycyclohexa-2,4-diene-1-carboxylate. Benzoate + NADPH + H+ + Oxygen <=> (1R,6S)-1,6-Dihydroxycyclohexa-2,4-diene-1-carboxylate + NADP+ (R05622, EC 1.14.12.10). Catalysed by benzoate/toluate 1,2-dioxygenase subunit alpha: EAE_19895; benzoate/toluate 1,2-dioxygenase subunit beta: EAE_19890; benzoate/toluate 1,2-dioxygenase reductase component: EAE_19885.
* 3-Hydroxybenzaldehyde => 3-Hydroxybenzoate. 3-Hydroxybenzaldehyde + NAD+ + H2O <=> 3-Hydroxybenzoate + NADH + H+ (R07667, EC 1.2.1.28). Catalysed by benzaldehyde dehydrogenase (NAD): EAE_20110.
* Phenol => 4-Hydroxybenzoate. 4-Hydroxybenzoate <=> Phenol + CO2 (R01238, EC 4.1.1.61). Catalysed by vanillate/4-hydroxybenzoate decarboxylase subunit C: EAE_01820; flavin prenyltransferase: EAE_01825, EAE_24555; vanillate/4-hydroxybenzoate decarboxylase subunit D: EAE_01815.
* 4-Hydroxyphenylacetate => 3,4-Dihydroxyphenylacetate. 4-Hydroxyphenylacetate + Oxygen + NADH + H+ <=> 3,4-Dihydroxyphenylacetate + NAD+ + H2O (R02698, EC 1.14.14.9). Catalysed by 4-hydroxyphenylacetate 3-monooxygenase: EAE_10315; flavin reductase (NADH): hpaC (EAE_10310).
* Phenylpropanoate => cis-3-(Carboxy-ethyl)-3,5-cyclo-hexadiene-1,2-diol. Phenylpropanoate + Oxygen + NADH + H+ <=> cis-3-(Carboxy-ethyl)-3,5-cyclo-hexadiene-1,2-diol + NAD+ (R06782, EC 1.14.12.19). Catalysed by 3-phenylpropionate/trans-cinnamate dioxygenase ferredoxin reductase component: EAE_03025.
* 1-Hydroxymethylnaphthalene => 1-Naphthaldehyde. 1-Hydroxymethylnaphthalene + NAD+ <=> 1-Naphthaldehyde + NADH + H+ (R06917, EC 1.1.1.1). Catalysed by S-(hydroxymethyl)glutathione dehydrogenase / alcohol dehydrogenase: EAE_20315; acetaldehyde dehydrogenase / alcohol dehydrogenase: EAE_16895; alcohol dehydrogenase, propanol-preferring: EAE_19760; alcohol dehydrogenase: EAE_06170, EAE_07475.
* (2-Naphthyl)methanol => 2-Naphthaldehyde. (2-Naphthyl)methanol + NAD+ <=> 2-Naphthaldehyde + NADH + H+ (R06927, EC 1.1.1.1). Catalysed by S-(hydroxymethyl)glutathione dehydrogenase / alcohol dehydrogenase: EAE_20315; acetaldehyde dehydrogenase / alcohol dehydrogenase: EAE_16895; alcohol dehydrogenase, propanol-preferring: EAE_19760; alcohol dehydrogenase: EAE_06170, EAE_07475.
* 2-Fluorobenzoate => 6-Fluorocyclohexadiene-cis,cis-1,2-diol-1-carboxylate. 2-Fluorobenzoate + NADH + H+ + Oxygen <=> 6-Fluorocyclohexadiene-cis,cis-1,2-diol-1-carboxylate + NAD+ (R08101, EC 1.14.12.10). Catalysed by benzoate/toluate 1,2-dioxygenase subunit alpha: EAE_19895; benzoate/toluate 1,2-dioxygenase subunit beta: EAE_19890; benzoate/toluate 1,2-dioxygenase reductase component: EAE_19885.
* 3-Fluorobenzoate => 5-Fluorocyclohexadiene-cis,cis-1,2-diol-1-carboxylate. 3-Fluorobenzoate + NADH + H+ + Oxygen <=> 5-Fluorocyclohexadiene-cis,cis-1,2-diol-1-carboxylate + NAD+ (R08109, EC 1.14.12.10). Catalysed by benzoate/toluate 1,2-dioxygenase subunit alpha: EAE_19895; benzoate/toluate 1,2-dioxygenase subunit beta: EAE_19890; benzoate/toluate 1,2-dioxygenase reductase component: EAE_19885.
* 5-Fluorocyclohexadiene-cis,cis-1,2-diol-1-carboxylate => 4-Fluorocatechol. 5-Fluorocyclohexadiene-cis,cis-1,2-diol-1-carboxylate + NAD+ <=> 4-Fluorocatechol + NADH + CO2 + H+ (R08112, EC 1.3.1.25). Catalysed by dihydroxycyclohexadiene carboxylate dehydrogenase: benD.
* 4-Fluorobenzoate => 4-Fluorocyclohexadiene-cis,cis-1,2-diol-1-carboxylate. 4-Fluorobenzoate + NADH + H+ + Oxygen <=> 4-Fluorocyclohexadiene-cis,cis-1,2-diol-1-carboxylate + NAD+ (R08110, EC 1.14.12.10). Catalysed by benzoate/toluate 1,2-dioxygenase subunit alpha: EAE_19895; benzoate/toluate 1,2-dioxygenase subunit beta: EAE_19890; benzoate/toluate 1,2-dioxygenase reductase component: EAE_19885.
* 4-Fluorocyclohexadiene-cis,cis-1,2-diol-1-carboxylate => 4-Fluorocatechol. 4-Fluorocyclohexadiene-cis,cis-1,2-diol-1-carboxylate + NAD+ <=> 4-Fluorocatechol + NADH + CO2 + H+ (R08113, EC 1.3.1.25). Catalysed by dihydroxycyclohexadiene carboxylate dehydrogenase: benD.

Modules complete in this genome:
* Homoprotocatechuate degradation, homoprotocatechuate => 2-oxohept-3-enedioate (M00533)
* Benzoate degradation, benzoate => catechol / methylbenzoate => methylcatechol (M00551)
* Catechol ortho-cleavage, catechol => 3-oxoadipate (M00568)
